One subsystem of blankName (saracardoso/Metabolic_Models), a genome-scale metabolic model of Homo sapiens: 21 reactions and 29 genes.

- ATP + galactose -> ADP + alpha-D-galactose-1-phosphate + H+ in the cytosol. MAR04130 (EC 2.7.1.6), encoded by GALK1 or GALK2.
- glucose-1-phosphate + UDP-galactose <-> alpha-D-galactose-1-phosphate + UDP-glucose in the cytosol. MAR04131 (EC 2.7.7.12), encoded by GALT.
- alpha-D-galactose-1-phosphate + H+ + UTP -> PPi + UDP-galactose in the cytosol. MAR08767 (EC 2.7.7.12), encoded by GALT.
- UDP-galactose <-> UDP-glucose in the cytosol. MAR04128 (EC 5.1.3.2), encoded by GALE. PMID 191453, 845161.
- galactose-1-phosphate + UDP-glucose -> glucose-1-phosphate + UDP-galactose in the cytosol. MAR04132 (EC 2.7.7.12), encoded by GALT. PMID 10993714.
- glucose-1-phosphate + H+ + UTP -> PPi + UDP-glucose in the cytosol. MAR03944 (EC 2.7.7.9), encoded by UGP2. PMID 223665, 4433565, 4436332, 6318818, 6320876, 8612650.
- H2O + sucrose -> fructose + glucose in the extracellular. MAR04303 (EC 3.2.1.10, 3.2.1.20, 3.2.1.48), encoded by SI or GAA or GANC or MGAM. PMID 12055199.
- 3-keto-beta-D-galactose + glucose -> 3-ketolactose + H2O in the extracellular. MAR04832 (EC 3.2.1.23), encoded by LCT and GLB1L and GLB1 and TMPPE. PMID 3109378. Closed in the default model.
- lactose + NAD+ <-> 3-ketolactose + H+ + NADH in the extracellular. MAR04831 (EC 1.1.99.13), no gene assigned.
- ATP + galactose -> ADP + galactose-1-phosphate + H+ in the cytosol. MAR04414 (EC 2.7.1.6), encoded by GALK1 or GALK2 or FAM227B. PMID 8908517.
- H2O + lactose -> galactose + glucose in the extracellular. MAR04415 (EC 3.2.1.23, 3.2.1.108), encoded by LCT and GLB1L and GLB1 and TMPPE. PMID 6786877. Closed in the default model.
- galactosylglycerol + H2O -> galactose + glycerol in the extracellular. MAR04416 (EC 3.2.1.22, 3.2.1.23), encoded by GLA or GLB1 or RPL36A. PMID 3569296.
- glucose + UDP-galactose -> H+ + lactose + UDP in the Golgi apparatus. MAR07674 (EC 2.4.1.22), encoded by B4GALT1 or B4GALT2 or LALBA. Closed in the default model.
- ATP + D-tagatose -> ADP + D-tagatose-6-phosphate + H+ in the cytosol. MAR08761 (EC 2.7.1.3), encoded by KHK.
- D-tagatose-6-phosphate + ITP -> H+ + IDP + tagatose-1,6-bisphosphate in the cytosol. MAR04775 (EC 2.7.1.11), encoded by PFKP or PFKL or PFKM. PMID 131802, 1810251. Closed in the default model.
- CDP + H+ + tagatose-1,6-bisphosphate -> CTP + D-tagatose-6-phosphate in the cytosol. MAR04774 (EC 2.7.1.11), encoded by PFKP or PFKL or PFKM. PMID 131802, 1810251, 193556, 2987258, 6091737. Closed in the default model.
- D-tagatose-6-phosphate <-> DHAP + glyceraldehyde in the cytosol. MAR08762 (EC 4.1.2.13), encoded by ALDOC or ALDOB or ALDOA or LOC112694756.
- D-Tagatose 1-Phosphate <-> DHAP + glyceraldehyde in the cytosol. D-Tagatose 1-Phosphate D-Glyceraldehyde-3-Phosphate-Lyase (EC 4.1.2.13), encoded by ALDOB. PMID 2996495, 6284103, 6298387.
- H2O + lactose -> galactose + glucose in the lysosome. MAR08764 (EC 3.2.1.108), encoded by LCT. Closed in the default model.
- galactose + H+ + NADPH <-> galactitol + NADP+ in the cytosol. MAR08766 (EC 1.1.1.21), encoded by AKR1B1 or AKR1B10.
- ATP + D-tagatose -> ADP + H+ + D-Tagatose 1-Phosphate in the cytosol. Ketohexokinase (D-Tagatose) (EC 2.7.1.3), encoded by KHK. PMID 2996495, 6284103, 6298387.

Subsystem: Galactose metabolism